One subsystem of AGORA2 Bacillus cereus BAG6O 2, a genome-scale metabolic model of Bacillus cereus BAG6O 2, version 2.01: 20 reactions and 16 genes.

reaction | equation | compartment | EC | gene rule | PMID
8-amino-7-oxononanoate synthase | L-alanine + H+ + Pimeloyl-CoA ⇌ 8-Amino-7-oxononanoate + CO2 + CoA | cytosol | 2.3.1.47 | - | -
adenosylmethionine-8-amino-7-oxononanoate transaminase | 8-Amino-7-oxononanoate + S-Adenosyl-L-methionine ⇌ S-Adenosyl-4-methylthio-2-oxobutanoate + 7,8-Diaminononanoate | cytosol | 2.6.1.62 | 1053193.3.1016.peg or 1053193.3.1676.peg or 1053193.3.3795.peg | -
dethiobiotin synthase | ATP + CO2 + 7,8-Diaminononanoate → ADP + Dethiobiotin + 3 H+ + phosphate | cytosol | 6.3.3.3 | 1053193.3.1675.peg | -
Biotin synthase | S-Adenosyl-L-methionine + Dethiobiotin + Sulfur → Biotin + 5-Deoxyadenosine + H+ + L-methionine | cytosol | 2.8.1.6 | 1053193.3.1671.peg | -
Biotin-amide amidohydrolase | Biotin amide + H2O ⇌ Biotin + Ammonium | cytosol | - | IEM_RS23545 or WP_002113789.1 or WP_002202117.1 or IEM_RS15460 | -
Biotin-[Acetyl Coenzyme A-Carboxylase] Ligase | ATP + Biotin + H+ → Biotinyl-5-AMP + Diphosphate | cytosol | 6.2.1.11, 6.3.4.10, 6.3.4.11, 6.3.4.15, 6.3.4.9 | WP_002109911.1 or WP_002110004.1 | -
biotin-[acetyl-CoA-carboxylase] ligase, irreversible | Biotinyl-5-AMP + Diphosphate → ATP + Biotin + H+ | cytosol | 6.2.1.11, 6.3.4.9, 6.3.4.10, 6.3.4.11, 6.3.4.15 | WP_002110004.1 or WP_002109911.1 | -
Holocarboxylase Synthestase (Biotin Protein Ligase) | Apocarboxylase (Lys residue) + Biotinyl-5-AMP → AMP + Holocarboxylase (biotin covalent bound to Lys residue of apoC) + H+ | cytosol | - | WP_002110004.1 or WP_002109911.1 | -
biotin-carboxyl-carrier-protein:carbon-dioxide ligase (ADP-forming) | Holocarboxylase (biotin covalent bound to Lys residue of apoC) + ATP + Bicarbonate → ADP + Carboxybiotin-carboxyl-carrier protein + H+ + phosphate | cytosol | - | (unknown gene and IEM_RS08415 and IEM_RS18765 and IEM_RS08420) or WP_002113469.1 | -
Biotinidase (Biotin) | Biocytin + H2O → Biotin + L-lysine | cytosol | 3.5.1.12 | WP_002202117.1 or WP_002113789.1 or IEM_RS23545 or IEM_RS15460 | -
Malonyl-CoA methyltransferase BioC | S-Adenosyl-L-methionine + Malonyl-CoA → S-Adenosyl-L-homocysteine + Malonyl-CoA methyl ester | cytosol | 2.1.1.197 | - | -
Malonyl-CoA condensation catalyzed by FabH | H+ + Malonyl-[acyl-carrier protein] + Malonyl-CoA methyl ester → 3-ketoglutaryl-ACP methyl ester + CO2 + CoA | cytosol | - | - | -
3-ketoacyl-ACP-reductase (FabG) | 3-ketoglutaryl-ACP methyl ester + H+ + NADPH → 3-hydroxyglutaryl-ACP methyl ester + NADP+ | cytosol | - | - | -
3-hydroxyacyl-ACP-dehydratase (FabZ) | 3-hydroxyglutaryl-ACP methyl ester → Enoylglutaryl-ACP methyl ester + H2O | cytosol | - | - | -
Enoyl-ACP-reductase (FabI) | Enoylglutaryl-ACP methyl ester + H+ + NADPH → Glutaryl-ACP methyl ester + NADP+ | cytosol | - | - | -
Glutaryl-ACP condensation catalyzed by FabB or FabF | Glutaryl-ACP methyl ester + H+ + Malonyl-[acyl-carrier protein] → 3-ketopimeloyl-ACP methyl ester + acyl carrier protein + CO2 | cytosol | - | - | -
3-ketoacyl-ACP-reductase (FabG) | 3-ketopimeloyl-ACP methyl ester + H+ + NADPH → 3-hydroxypimeloyl-ACP methyl ester + NADP+ | cytosol | - | - | -
3-hydroxyacyl-ACP-dehydratase (FabZ) | 3-hydroxypimeloyl-ACP methyl ester → Enoylpimeloyl-ACP methyl ester + H2O | cytosol | - | - | -
Enoyl-ACP-reductase (FabI) | Enoylpimeloyl-ACP methyl ester + H+ + NADPH → NADP+ + Pimeloyl-ACP methyl ester | cytosol | - | - | -
Cleavage of ester from pimeloyl-ACP methyl ester (BioH) | H2O + Pimeloyl-ACP methyl ester → H+ + methanol + Pimeloyl-ACP | cytosol | 3.1.1.85 | 1053193.3.1673_4.peg | -

Subsystem: Biotin metabolism